A KEGG organism pathway
Organism: Granulibacter bethesdensis CGDNIH4 (Prokaryotes > Bacteria > Alphaproteobacteria > Granulibacter)
Genes are placed on KEGG's reference pathway by orthology. The organism may not use every step.

Reaction sequence 1
Step 1: L-Glutamate => L-Glutamyl 5-phosphate. ATP + L-Glutamate <=> ADP + L-Glutamyl 5-phosphate (R00239, EC 2.7.2.11). Catalysed by glutamate 5-kinase: GbCGDNIH4_1706.
Step 2: L-Glutamyl 5-phosphate => L-Glutamate 5-semialdehyde. L-Glutamate 5-semialdehyde + Orthophosphate + NADP+ <=> L-Glutamyl 5-phosphate + NADPH + H+ (R03313, EC 1.2.1.41). Catalysed by glutamate-5-semialdehyde dehydrogenase: GbCGDNIH4_1708.
Step 3: L-Glutamate 5-semialdehyde <=> (S)-1-Pyrroline-5-carboxylate. L-Glutamate 5-semialdehyde <=> (S)-1-Pyrroline-5-carboxylate + H2O (R03314). Non-enzymatic.
Step 4: (S)-1-Pyrroline-5-carboxylate <=> L-Proline. L-Proline + NADP+ <=> (S)-1-Pyrroline-5-carboxylate + NADPH + H+ (R01251, EC 1.5.1.2). Catalysed by pyrroline-5-carboxylate reductase: GbCGDNIH4_2307.

Reaction sequence 2
Step 1: L-Arginine => L-Ornithine. L-Arginine + 2 H2O <=> L-Ornithine + CO2 + 2 Ammonia (R13308, EC 3.5.3.27). Catalysed by arginine dihydrolase: GbCGDNIH4_1191.
Step 2: L-Ornithine => Putrescine. L-Ornithine <=> Putrescine + CO2 (R00670, EC 4.1.1.17). Catalysed by ornithine decarboxylase: GbCGDNIH4_0522.

Reaction sequence 3
Step 1: L-Proline => (S)-1-Pyrroline-5-carboxylate. L-Proline + Quinone <=> (S)-1-Pyrroline-5-carboxylate + Hydroquinone (R01253, EC 1.5.5.2). Catalysed by RHH-type transcriptional regulator, proline utilization regulon repressor / proline dehydrogenase / delta 1-pyrroline-5-carboxylate dehydrogenase: GbCGDNIH4_0110.
Step 2: (S)-1-Pyrroline-5-carboxylate <=> L-Glutamate 5-semialdehyde. L-Glutamate 5-semialdehyde <=> (S)-1-Pyrroline-5-carboxylate + H2O (R03314). Non-enzymatic.
Step 3: L-Glutamate 5-semialdehyde => L-Glutamate. L-Glutamate 5-semialdehyde + NADP+ + H2O <=> L-Glutamate + NADPH + H+ (R13148, EC 1.2.1.88). Catalysed by RHH-type transcriptional regulator, proline utilization regulon repressor / proline dehydrogenase / delta 1-pyrroline-5-carboxylate dehydrogenase: GbCGDNIH4_0110.

Reaction sequence 4
Step 1: L-Ornithine <=> L-Glutamate 5-semialdehyde. L-Ornithine + 2-Oxoglutarate <=> L-Glutamate 5-semialdehyde + L-Glutamate (R00667, EC 2.6.1.13). Catalysed by ornithine--oxo-acid transaminase: GbCGDNIH4_1948.
Step 2: L-Glutamate 5-semialdehyde <=> (S)-1-Pyrroline-5-carboxylate. L-Glutamate 5-semialdehyde <=> (S)-1-Pyrroline-5-carboxylate + H2O (R03314). Non-enzymatic.
Step 3: (S)-1-Pyrroline-5-carboxylate <=> L-Proline. L-Proline + NAD+ <=> (S)-1-Pyrroline-5-carboxylate + NADH + H+ (R01248, EC 1.5.1.2). Catalysed by pyrroline-5-carboxylate reductase: GbCGDNIH4_2307. Alternatively: Reaction R01251 (GbCGDNIH4_2307), as in step 4 of reaction sequence 1.
Step 4: L-Proline => (S)-1-Pyrroline-5-carboxylate. Reaction R01253 (GbCGDNIH4_0110), as in step 1 of reaction sequence 3.

Reaction sequence 5 (genes listed for only part of it)
Step 1: L-Arginine => Agmatine. Reaction R00566. No gene is listed for this step.
Step 2: Agmatine => Putrescine. Reaction R01157. No gene is listed for this step.
Step 3: New starting compound: S-Adenosyl-L-methionine => S-Adenosylmethioninamine. S-Adenosyl-L-methionine + H+ <=> S-Adenosylmethioninamine + CO2 (R00178, EC 4.1.1.50). Catalysed by S-adenosylmethionine decarboxylase: GbCGDNIH4_1385.
Step 4: S-Adenosylmethioninamine + Putrescine => Spermidine. S-Adenosylmethioninamine + Putrescine <=> 5'-Methylthioadenosine + Spermidine (R01920, EC 2.5.1.16). Catalysed by spermidine synthase: GbCGDNIH4_1386.

Further reactions
4-Guanidinobutanamide => 4-Guanidinobutanoate. 4-Guanidinobutanamide + H2O <=> 4-Guanidinobutanoate + Ammonia (R03180, EC 3.5.1.4). Catalysed by amidase: GbCGDNIH4_1839.
Creatinine <=> Creatine. Creatinine + H2O <=> Creatine (R01884, EC 3.5.2.10). Catalysed by creatinine amidohydrolase: GbCGDNIH4_0830.
L-Glutamate 5-semialdehyde => L-Glutamate. L-Glutamate 5-semialdehyde + NAD+ + H2O <=> L-Glutamate + NADH + H+ (R00245, EC 1.2.1.88). Catalysed by RHH-type transcriptional regulator, proline utilization regulon repressor / proline dehydrogenase / delta 1-pyrroline-5-carboxylate dehydrogenase: GbCGDNIH4_0110.
(S)-1-Pyrroline-5-carboxylate => L-Glutamate. (S)-1-Pyrroline-5-carboxylate + NAD+ + 2 H2O <=> L-Glutamate + NADH + H+ (R00707, EC 1.2.1.88). Catalysed by RHH-type transcriptional regulator, proline utilization regulon repressor / proline dehydrogenase / delta 1-pyrroline-5-carboxylate dehydrogenase: GbCGDNIH4_0110.
L-1-Pyrroline-3-hydroxy-5-carboxylate => Hydroxyproline. Hydroxyproline + NAD+ <=> L-1-Pyrroline-3-hydroxy-5-carboxylate + NADH + H+ (R03291, EC 1.5.1.2). Catalysed by pyrroline-5-carboxylate reductase: GbCGDNIH4_2307.
L-1-Pyrroline-3-hydroxy-5-carboxylate => Hydroxyproline. Hydroxyproline + NADP+ <=> L-1-Pyrroline-3-hydroxy-5-carboxylate + NADPH + H+ (R03293, EC 1.5.1.2). Catalysed by pyrroline-5-carboxylate reductase: GbCGDNIH4_2307.
L-4-Hydroxyglutamate semialdehyde => L-erythro-4-Hydroxyglutamate. L-erythro-4-Hydroxyglutamate + NADH + H+ <=> L-4-Hydroxyglutamate semialdehyde + NAD+ + H2O (R05051, EC 1.2.1.88). Catalysed by RHH-type transcriptional regulator, proline utilization regulon repressor / proline dehydrogenase / delta 1-pyrroline-5-carboxylate dehydrogenase: GbCGDNIH4_0110.
L-erythro-4-Hydroxyglutamate => (4R)-4-Hydroxy-2-oxoglutarate. L-erythro-4-Hydroxyglutamate + 2-Oxoglutarate <=> (4R)-4-Hydroxy-2-oxoglutarate + L-Glutamate (R05052, EC 2.6.1.1). Catalysed by aspartate aminotransferase: GbCGDNIH4_0715, GbCGDNIH4_0716.
L-erythro-4-Hydroxyglutamate => (4R)-4-Hydroxy-2-oxoglutarate. D-Aspartate + (4R)-4-Hydroxy-2-oxoglutarate <=> Oxaloacetate + L-erythro-4-Hydroxyglutamate (R05053, EC 2.6.1.21). Catalysed by D-alanine transaminase: GbCGDNIH4_1121.
L-1-Pyrroline-3-hydroxy-5-carboxylate => L-erythro-4-Hydroxyglutamate. L-1-Pyrroline-3-hydroxy-5-carboxylate + NAD+ + 2 H2O <=> L-erythro-4-Hydroxyglutamate + NADH + H+ (R04444, EC 1.2.1.88). Catalysed by RHH-type transcriptional regulator, proline utilization regulon repressor / proline dehydrogenase / delta 1-pyrroline-5-carboxylate dehydrogenase: GbCGDNIH4_0110.
L-1-Pyrroline-3-hydroxy-5-carboxylate => L-erythro-4-Hydroxyglutamate. L-1-Pyrroline-3-hydroxy-5-carboxylate + NADP+ + 2 H2O <=> L-erythro-4-Hydroxyglutamate + NADPH + H+ (R04445, EC 1.2.1.88). Catalysed by RHH-type transcriptional regulator, proline utilization regulon repressor / proline dehydrogenase / delta 1-pyrroline-5-carboxylate dehydrogenase: GbCGDNIH4_0110.
Peptide => L-Proline. Peptide + H2O <=> L-Proline + Peptide (R00135, EC 3.4.11.5). Catalysed by proline iminopeptidase: GbCGDNIH4_0167.

This pathway is Arginine and proline metabolism - Granulibacter bethesdensis CGDNIH4.
KEGG pathway gbs00330
Class: Metabolism > Amino acid metabolism

Modules complete in this genome
Polyamine biosynthesis, arginine => ornithine => putrescine (M00134)
Proline biosynthesis, glutamate => proline (M00015)
Proline degradation, proline => glutamate (M00970)
